Gut microbiome atlas model msp_0145: Fatty Acid Degradation
Organism: Parasutterella excrementihominis (metagenomic species pangenome msp_0145)
8 reactions.
The model file names no subsystems; reactions are grouped by the subsystem or pathway that their identifiers have in BiGG, VMH, KEGG or MetaCyc, so a group may be only a fragment of its pathway.

1. Palmitoyl-CoA:oxygen 2-oxidoreductase (rxn00946), EC 1.3.3.6, 1.3.99.3, 1.3.99.13, 1.3.99.-
   FADH2 + (2E)-Hexadecenoyl-CoA -> FAD + Palmitoyl-CoA  (cytosol)

2. (S)-3-Hydroxybutanoyl-CoA hydro-lyase (rxn02167), EC 4.2.1.17
   (S)-3-Hydroxybutyryl-CoA <-> H2O + Crotonyl-CoA  (cytosol)

3. Butanoyl-CoA:oxygen 2-oxidoreductase (rxn00872), EC 1.3.3.6, 1.3.99.2, 1.3.99.3, 1.3.99.-
   Crotonyl-CoA + FADH2 -> FAD + Butyryl-CoA  (cytosol)

4. Octanoyl-CoA:oxygen 2-oxidoreductase (rxn02679), EC 1.3.3.6, 1.3.99.3, 1.3.99.13, 1.3.99.-
   FADH2 + (2E)-Octenoyl-CoA -> FAD + Octanoyl-CoA  (cytosol)

5. Lauroyl-CoA:(acceptor) 2,3-oxidoreductase (rxn02720), EC 1.3.3.6, 1.3.99.3, 1.3.99.13, 1.3.99.-
   FADH2 + (2E)-Dodecenoyl-CoA -> FAD + Lauroyl-CoA  (cytosol)

6. Tetradecanoyl-CoA:(acceptor) 2,3-oxidoreductase (rxn02803), EC 1.3.3.6, 1.3.99.3, 1.3.99.13, 1.3.99.-
   FADH2 + (2E)-Tetradecenoyl-CoA -> FAD + Myristoyl-CoA  (cytosol)

7. Hexanoyl-CoA:(acceptor) 2,3-oxidoreductase (rxn03251), EC 1.3.3.6, 1.3.99.2, 1.3.99.3, 1.3.99.13, 1.3.99.-
   FADH2 + (2E)-Hexenoyl-CoA -> FAD + Hexanoyl-CoA  (cytosol)

8. Decanoyl-CoA:(acceptor) 2,3-oxidoreductase (rxn03253), EC 1.3.3.6, 1.3.99.3, 1.3.99.13, 1.3.99.-
   FADH2 + (2E)-Decenoyl-CoA -> FAD + Decanoyl-CoA  (cytosol)